# Ribosome biogenesis in eukaryotes - Psychrobacter sp. KH172YL61
KEGG pathway pky03008
Organism: Psychrobacter sp. KH172YL61 (Prokaryotes > Bacteria > other Gammaproteobacteria > Psychrobacter)
Projected from a reference pathway through KEGG orthologs, so not all of it need apply to this organism.
Class: Genetic Information Processing > Translation

Genes
rnc (PKHYL_06010): ribonuclease 3 [K03685; EC 3.1.26.3]
orn (PKHYL_12040): oligoribonuclease [K13288; EC 3.1.-.-]
